AGORA2 Enterococcus faecalis ERV85: Purine synthesis
Organism: Enterococcus faecalis ERV85
11 reactions and 13 genes.

reaction | equation | compartment | EC | gene rule | PMID
ADSL1r: adenylsuccinate lyase | N6-(1,2-Dicarboxyethyl)-AMP <=> AMP + Fumarate | cytosol | 4.3.2.2 | (HMPREF1342_RS12570 or WP_002359782.1) or (HMPREF1342_RS12570 or WP_002359782.1) | -
ADSL2r: adenylosuccinate lyase | (S)-2-[5-Amino-1-(5-phospho-D-ribosyl)imidazole-4-carboxamido]succinate <=> 5-Amino-1-(5-Phospho-D-ribosyl)imidazole-4-carboxamide + Fumarate | cytosol | 4.3.2.2 | (WP_002359782.1 or HMPREF1342_RS12570) or (HMPREF1342_RS12570 or WP_002359782.1) | -
AICART: Phosphoribosylaminoimidazolecarboxamide Formyltransferase | 10-Formyltetrahydrofolate + 5-Amino-1-(5-Phospho-D-ribosyl)imidazole-4-carboxamide <=> 5-Formamido-1-(5-phospho-D-ribosyl)imidazole-4-carboxamide + 5,6,7,8-Tetrahydrofolate | cytosol | 2.1.2.3 | 1134799.3.2395_12.peg | -
IMPC: IMP Cyclohydrolase | Water + IMP <=> 5-Formamido-1-(5-phospho-D-ribosyl)imidazole-4-carboxamide | cytosol | 2.1.2.3, 3.5.4.10 | 1134799.3.2395_12.peg | -
GLUPRT: Glutamine Phosphoribosyldiphosphate Amidotransferase | L-glutamine + Water + 5-Phospho-alpha-D-ribose 1-diphosphate => L-glutamate + Diphosphate + 5-Phospho-beta-D-ribosylamine | cytosol | 2.4.2.14 | 1134799.3.2398.peg | -
PRAGS: phosphoribosylglycinamide synthetase | ATP + Glycine + 5-Phospho-beta-D-ribosylamine => ADP + N1-(5-Phospho-D-ribosyl)glycinamide + proton + hydrogenphosphate | cytosol | 6.3.4.13 | 1134799.3.2394.peg | -
GARFTi: phosphoribosylglycinamide formyltransferase, irreversible | 10-Formyltetrahydrofolate + N1-(5-Phospho-D-ribosyl)glycinamide => N2-Formyl-N1-(5-phospho-D-ribosyl)glycinamide + proton + 5,6,7,8-Tetrahydrofolate | cytosol | 2.1.2.2 | 1134799.3.2396_3.peg | -
PRFGS: Phosphoribosylformylglycinamidine Synthase | ATP + N2-Formyl-N1-(5-phospho-D-ribosyl)glycinamide + L-glutamine + Water => ADP + 2-(Formamido)-N1-(5-phospho-D-ribosyl)acetamidine + L-glutamate + proton + hydrogenphosphate | cytosol | 6.3.5.3 | 1134799.3.2399_5.peg or 1134799.3.2400_6.peg or 1134799.3.2401_7.peg | -
PRAIS: phosphoribosylaminoimidazole synthase | ATP + 2-(Formamido)-N1-(5-phospho-D-ribosyl)acetamidine => ADP + 5-amino-1-(5-phospho-D-ribosyl)imidazole + 2 proton + hydrogenphosphate | cytosol | 6.3.3.1 | 1134799.3.2397_8.peg | -
AIRC4: Phosphoribosylaminoimidazole carboxylase | 5-amino-1-(5-phospho-D-ribosyl)imidazole + ATP + Bicarbonate => 5-amino-1-(5-phospho-D-ribosyl)imidazole-4-carboxylate + ADP + proton + hydrogenphosphate | cytosol | 4.1.1.21 | 1134799.3.1644_15.peg or 1134799.3.2403_15.peg | -
PRASCSi: phosphoribosylaminoimidazolesuccinocarboxamide synthase | 5-amino-1-(5-phospho-D-ribosyl)imidazole-4-carboxylate + L-aspartate + ATP => (S)-2-[5-Amino-1-(5-phospho-D-ribosyl)imidazole-4-carboxamido]succinate + ADP + proton + hydrogenphosphate | cytosol | 6.3.2.6 | 1134799.3.2402_10.peg | -